Exchange and demand reactions in Campylobacter fetus subsp. testudinum
Subsystem of 1507806.50 (emmamglass/PATHGENN), a genome-scale metabolic model of Campylobacter fetus subsp. testudinum. It holds 50 reactions.

Boundary reactions, extracellular, both ways: Oxaloacetate; Mn2+; L-Valine; Mg; Na+; Co2+; Cl-; Citrate; Ca2+; Pyridoxol; L-Histidine; D-Fructose; L-Leucine; L-Cysteine; Folate; L-Tryptophan; BIOT; Thiamin; L-Proline; L-Methionine; K+; L-Phenylalanine; Deoxyadenosine; Citrulline; Fe2+; Tetrathionate; Guanosine; Nicotinamide; L-Tyrosine; PAN; Phosphate; Riboflavin; H2O; H+; D-mannose-6-phosphate; Sulfite; methymenaquinol 7; L-Alanine; L-Arginine; L-Asparagine; L-Aspartate; L-Glutamine; L-Glutamate; Glycine; L-Isoleucine; L-Lysine; L-Serine; L-Threonine; D-Glucose.
Boundary reactions, cytosol, leaves the system: Biomass.